One subsystem of Model Exported from COBRA Toolbox (emilpaulitz/PCM), a genome-scale metabolic model of an organism or community that the file does not name: 6 reactions.

1. Tr_THF
   5,6,7,8-Tetrahydrofolate [cytosol] + THF biosynthesis ex-/import constraint [chloroplast] ⇌ 5,6,7,8-Tetrahydrofolate [chloroplast]

2. Folylpolyglutamate synthase, second glutamate, EC 6.3.2.17
   Adenosine 5-triphosphate + Glutamate + 2 H+, proton + 5,6,7,8-Tetrahydrofolate ⇌ Adenosine 5-diphosphate + Orthophosphate + THF-L-glutamate; Tetrahydropteroyldiglutamate;  (chloroplast)

3. Folylpolyglutamate synthase, third glutamate, EC 6.3.2.17
   Adenosine 5-triphosphate + Glutamate + THF-L-glutamate; Tetrahydropteroyldiglutamate; ⇌ Adenosine 5-diphosphate + Orthophosphate + Tetrahydropteroyltri-L-glutamate  (chloroplast)

4. chorismate:L-glutamine aminotransferase; 2.6.1.85
   Glutamine + H+, proton + Chorismate → Glutamate + 4-Amino-4-deoxychorismate  (chloroplast)

5. 4-amino-4-deoxychorismate pyruvate-lyase; 4.1.3.38
   4-Amino-4-deoxychorismate → Pyruvate + H+, proton + 4-Aminobenzoate; p-ABA  (chloroplast)

6. p-ABA transporter, precursor for THF production
   4-Aminobenzoate; p-ABA [chloroplast] → 4-Aminobenzoate; p-ABA [cytosol] + THF biosynthesis ex-/import constraint [chloroplast]

Subsystem: THF biosynthesis